One subsystem of AGORA2 Pantoea agglomerans IG1, a genome-scale metabolic model of Pantoea agglomerans IG1, version 2.01: 4 reactions and 6 genes.
Reactions are grouped by the subsystem they have in other AGORA2 strains.

1. Aminobutyraldehyde Dehydrogenase, EC 1.2.1.-, 1.2.1.19, 1.2.1.3
   4-Aminobutanal + H2O + NAD+ → 4-Aminobutanoate + 2 H+ + NADH  (cytoplasm)
   Genes: g.24285.CDS.1761 or g.24285.CDS.714 or g.24285.CDS.3085 or g.24285.CDS.3648 or g.24285.CDS.5
   Rhea 19108; KEGG R02549; MetaNetX MNXR95191

2. 4-Aminobutyraldehyde:nad[c]+ oxidoreductase, EC 1.2.1.3
   4-Aminobutanal + H2O + NADP+ ⇌ 4-Aminobutanoate + 2 H+ + NADPH  (cytoplasm)
   Genes: g.24285.CDS.714 or g.24285.CDS.1761
   MetaNetX MNXR14923

3. Aspartate 1-Decarboxylase, EC 4.1.1.11, 4.1.1.15
   L-aspartate + H+ → beta-alanine + CO2  (cytoplasm)
   Genes: 1110694.4.peg.3705
   Rhea 19500; KEGG R00489; MetaNetX MNXR96077

4. Beta-Aminopropion Aldehyde:NAD+ Oxidoreductase
   beta-Aminopropion aldehyde + H2O + NAD+ → beta-alanine + 2 H+ + NADH  (cytoplasm)
   Genes: g.24285.CDS.714 or g.24285.CDS.1761 or g.24285.CDS.5
   MetaNetX MNXR95891

Subsystem: Beta-alanine metabolism